One subsystem of AGORA2 Lactobacillus iners SPIN 1401G, a genome-scale metabolic model of Lactobacillus iners SPIN 1401G, version 2.01: 3 reactions and 3 genes.
Reactions are grouped by the subsystem they have in other AGORA2 strains.

1. 3, 4-Dihydroxyphenylethyleneglycol:NAD+ Oxidoreductase, EC 1.1.1.1
   3,4-Dihydroxymandelaldehyde + H+ + NADH <=> 3,4-Dihydroxyphenylethyleneglycol + NAD+  (cytoplasm)
   Genes: HMPREF9210_RS01470
   Rhea 31150; KEGG R04880; MetaNetX MNXR94833

2. 3-Maleylpyruvate cis-trans-isomerase
   Maleylpyruvate <=> 3-Fumarylpyruvate  (cytoplasm)
   Genes: WP_006737882.1

3. Tyrosine Transaminase, EC 2.6.1.1, 2.6.1.5, 2.6.1.57, 2.6.1.9
   2-Oxoglutarate + L-tyrosine <=> 3-(4-hydroxyphenyl)pyruvate + L-glutamate  (cytoplasm)
   Genes: 879295.3.652_18.peg
   KEGG R00734; MetaNetX MNXR105000

Subsystem: Tyrosine metabolism